# Cobalamin transport and metabolism - Synechococcus sp. SynAce01
KEGG pathway syny04980
Organism: Synechococcus sp. SynAce01 (Prokaryotes > Bacteria > Cyanobacteriota > Synechococcus)
Projected from a reference pathway through KEGG orthologs, so not all of it need apply to this organism.
Class: Organismal Systems > Digestive system

## Interactions and regulation (reference wiring, genes placed by orthology)
BM449_08045 [MMAB] activates Cob(II)alamin by binding.

## Genes
BM449_08045: ATP--corrinoid adenosyltransferase [K00798; EC 2.5.1.17]
BM449_12730: methionine synthase [K00548; EC 2.1.1.13]
